# Metabolic pathways - Lysinibacillus sp. CD3-6 (part 1 of 7)
KEGG pathway lyc01100
Organism: Lysinibacillus sp. CD3-6 (Prokaryotes > Bacteria > Bacilli > Lysinibacillus)
Derived from the reference map by orthology, which does not show that the pathway is active here.
Class: Pathway map

Fatty acid biosynthesis, elongation (module M00083, complete in this genome)
(1) Acetyl-[acyl-carrier protein] + Malonyl-[acyl-carrier protein] <=> Acetoacetyl-[acp]. Acetyl-[acyl-carrier protein] + Malonyl-[acyl-carrier protein] <=> Acetoacetyl-[acp] + CO2 + Acyl-carrier protein (R04355, EC 2.3.1.179). Catalysed by 3-oxoacyl-[acyl-carrier-protein] synthase II: fabF (FH508_0003505), fabF (FH508_0006110), FH508_0017025.
(2) Acetoacetyl-[acp] <=> (3R)-3-Hydroxybutanoyl-[acyl-carrier protein]. (3R)-3-Hydroxybutanoyl-[acyl-carrier protein] + NADP+ <=> Acetoacetyl-[acp] + NADPH + H+ (R04533, EC 1.1.1.100). Catalysed by 3-oxoacyl-[acyl-carrier protein] reductase: FH508_0001595, FH508_0002040, FH508_0004605, fabG (FH508_0005320), FH508_0005845, FH508_0008310, FH508_0009470, FH508_0011095, fabG (FH508_0011335).
(3) (3R)-3-Hydroxybutanoyl-[acyl-carrier protein] <=> But-2-enoyl-[acyl-carrier protein]. (3R)-3-Hydroxybutanoyl-[acyl-carrier protein] <=> But-2-enoyl-[acyl-carrier protein] + H2O (R04428, EC 4.2.1.59). Catalysed by 3-hydroxyacyl-[acyl-carrier-protein] dehydratase: fabZ (FH508_0002825), fabZ (FH508_0015045).
(4) But-2-enoyl-[acyl-carrier protein] <=> Butyryl-[acp]. Butyryl-[acp] + NAD+ <=> But-2-enoyl-[acyl-carrier protein] + NADH + H+ (R04429, EC 1.3.1.9). Catalysed by enoyl-[acyl-carrier protein] reductase I: FH508_0007745. Alternatively: Butyryl-[acp] + NADP+ <=> But-2-enoyl-[acyl-carrier protein] + NADPH + H+ (R04430, EC 1.3.1.10). Catalysed by enoyl-[acyl-carrier protein] reductase I: FH508_0007745.
(5) Butyryl-[acp] + Malonyl-[acyl-carrier protein] <=> 3-Oxohexanoyl-[acp]. Butyryl-[acp] + Malonyl-[acyl-carrier protein] <=> 3-Oxohexanoyl-[acp] + CO2 + Acyl-carrier protein (R04952, EC 2.3.1.179). Catalysed by 3-oxoacyl-[acyl-carrier-protein] synthase II: fabF, FH508_0017025.
(6) 3-Oxohexanoyl-[acp] <=> (3R)-3-Hydroxyhexanoyl-[acyl-carrier protein]. (3R)-3-Hydroxyhexanoyl-[acyl-carrier protein] + NADP+ <=> 3-Oxohexanoyl-[acp] + NADPH + H+ (R04953, EC 1.1.1.100). Catalysed by 3-oxoacyl-[acyl-carrier protein] reductase: FH508_0001595, FH508_0002040, FH508_0004605, fabG, FH508_0005845, FH508_0008310, FH508_0009470, FH508_0011095.
(7) (3R)-3-Hydroxyhexanoyl-[acyl-carrier protein] <=> trans-Hex-2-enoyl-[acp]. (3R)-3-Hydroxyhexanoyl-[acyl-carrier protein] <=> trans-Hex-2-enoyl-[acp] + H2O (R04954, EC 4.2.1.59). Catalysed by 3-hydroxyacyl-[acyl-carrier-protein] dehydratase: fabZ.
(8) trans-Hex-2-enoyl-[acp] <=> Hexanoyl-[acp]. Hexanoyl-[acp] + NAD+ <=> trans-Hex-2-enoyl-[acp] + NADH + H+ (R04955, EC 1.3.1.9). Catalysed by enoyl-[acyl-carrier protein] reductase I: FH508_0007745. Alternatively: Hexanoyl-[acp] + NADP+ <=> trans-Hex-2-enoyl-[acp] + NADPH + H+ (R04956, EC 1.3.1.10). Catalysed by enoyl-[acyl-carrier protein] reductase I: FH508_0007745.
(9) Hexanoyl-[acp] + Malonyl-[acyl-carrier protein] <=> 3-Oxooctanoyl-[acp]. Hexanoyl-[acp] + Malonyl-[acyl-carrier protein] <=> 3-Oxooctanoyl-[acp] + CO2 + Acyl-carrier protein (R04957, EC 2.3.1.179). Catalysed by 3-oxoacyl-[acyl-carrier-protein] synthase II: fabF, FH508_0017025.
(10) 3-Oxooctanoyl-[acp] <=> (3R)-3-Hydroxyoctanoyl-[acyl-carrier protein]. (3R)-3-Hydroxyoctanoyl-[acyl-carrier protein] + NADP+ <=> 3-Oxooctanoyl-[acp] + NADPH + H+ (R04536, EC 1.1.1.100). Catalysed by 3-oxoacyl-[acyl-carrier protein] reductase: FH508_0001595, FH508_0002040, FH508_0004605, fabG, FH508_0005845, FH508_0008310, FH508_0009470, FH508_0011095.
(11) (3R)-3-Hydroxyoctanoyl-[acyl-carrier protein] <=> trans-Oct-2-enoyl-[acp]. (3R)-3-Hydroxyoctanoyl-[acyl-carrier protein] <=> trans-Oct-2-enoyl-[acp] + H2O (R04537, EC 4.2.1.59). Catalysed by 3-hydroxyacyl-[acyl-carrier-protein] dehydratase: fabZ.
(12) trans-Oct-2-enoyl-[acp] <=> Octanoyl-[acp]. Octanoyl-[acp] + NAD+ <=> trans-Oct-2-enoyl-[acp] + NADH + H+ (R04958, EC 1.3.1.9). Catalysed by enoyl-[acyl-carrier protein] reductase I: FH508_0007745. Alternatively: Octanoyl-[acp] + NADP+ <=> trans-Oct-2-enoyl-[acp] + NADPH + H+ (R04959, EC 1.3.1.10). Catalysed by enoyl-[acyl-carrier protein] reductase I: FH508_0007745.
(13) Octanoyl-[acp] + Malonyl-[acyl-carrier protein] <=> 3-Oxodecanoyl-[acp]. Octanoyl-[acp] + Malonyl-[acyl-carrier protein] <=> 3-Oxodecanoyl-[acp] + CO2 + Acyl-carrier protein (R04960, EC 2.3.1.179). Catalysed by 3-oxoacyl-[acyl-carrier-protein] synthase II: fabF, FH508_0017025.
(14) 3-Oxodecanoyl-[acp] <=> (3R)-3-Hydroxydecanoyl-[acyl-carrier protein]. (3R)-3-Hydroxydecanoyl-[acyl-carrier protein] + NADP+ <=> 3-Oxodecanoyl-[acp] + NADPH (R04534, EC 1.1.1.100). Catalysed by 3-oxoacyl-[acyl-carrier protein] reductase: FH508_0001595, FH508_0002040, FH508_0004605, fabG, FH508_0005845, FH508_0008310, FH508_0009470, FH508_0011095.
(15) (3R)-3-Hydroxydecanoyl-[acyl-carrier protein] <=> trans-Dec-2-enoyl-[acp]. (3R)-3-Hydroxydecanoyl-[acyl-carrier protein] <=> trans-Dec-2-enoyl-[acp] + H2O (R04535, EC 4.2.1.59). Catalysed by 3-hydroxyacyl-[acyl-carrier-protein] dehydratase: fabZ.
(16) trans-Dec-2-enoyl-[acp] <=> Decanoyl-[acp]. Decanoyl-[acp] + NAD+ <=> trans-Dec-2-enoyl-[acp] + NADH + H+ (R04961, EC 1.3.1.9). Catalysed by enoyl-[acyl-carrier protein] reductase I: FH508_0007745. Alternatively: Decanoyl-[acp] + NADP+ <=> trans-Dec-2-enoyl-[acp] + NADPH + H+ (R04962, EC 1.3.1.10). Catalysed by enoyl-[acyl-carrier protein] reductase I: FH508_0007745.
(17) Decanoyl-[acp] + Malonyl-[acyl-carrier protein] <=> 3-Oxododecanoyl-[acp]. Decanoyl-[acp] + Malonyl-[acyl-carrier protein] <=> 3-Oxododecanoyl-[acp] + CO2 + Acyl-carrier protein (R04963, EC 2.3.1.179). Catalysed by 3-oxoacyl-[acyl-carrier-protein] synthase II: fabF, FH508_0017025.
(18) 3-Oxododecanoyl-[acp] <=> (3R)-3-Hydroxydodecanoyl-[acyl-carrier protein]. (3R)-3-Hydroxydodecanoyl-[acyl-carrier protein] + NADP+ <=> 3-Oxododecanoyl-[acp] + NADPH + H+ (R04964, EC 1.1.1.100). Catalysed by 3-oxoacyl-[acyl-carrier protein] reductase: FH508_0001595, FH508_0002040, FH508_0004605, fabG, FH508_0005845, FH508_0008310, FH508_0009470, FH508_0011095.
(19) (3R)-3-Hydroxydodecanoyl-[acyl-carrier protein] <=> trans-Dodec-2-enoyl-[acp]. (3R)-3-Hydroxydodecanoyl-[acyl-carrier protein] <=> trans-Dodec-2-enoyl-[acp] + H2O (R04965, EC 4.2.1.59). Catalysed by 3-hydroxyacyl-[acyl-carrier-protein] dehydratase: fabZ.
(20) trans-Dodec-2-enoyl-[acp] <=> Dodecanoyl-[acyl-carrier protein]. Dodecanoyl-[acyl-carrier protein] + NAD+ <=> trans-Dodec-2-enoyl-[acp] + NADH + H+ (R04724, EC 1.3.1.9). Catalysed by enoyl-[acyl-carrier protein] reductase I: FH508_0007745. Alternatively: Dodecanoyl-[acyl-carrier protein] + NADP+ <=> trans-Dodec-2-enoyl-[acp] + NADPH + H+ (R04725, EC 1.3.1.10). Catalysed by enoyl-[acyl-carrier protein] reductase I: FH508_0007745.
(21) Dodecanoyl-[acyl-carrier protein] + Malonyl-[acyl-carrier protein] <=> 3-Oxotetradecanoyl-[acp]. Dodecanoyl-[acyl-carrier protein] + Malonyl-[acyl-carrier protein] <=> 3-Oxotetradecanoyl-[acp] + CO2 + Acyl-carrier protein (R04726, EC 2.3.1.179). Catalysed by 3-oxoacyl-[acyl-carrier-protein] synthase II: fabF, FH508_0017025.
(22) 3-Oxotetradecanoyl-[acp] <=> (3R)-3-Hydroxytetradecanoyl-[acyl-carrier protein]. (3R)-3-Hydroxytetradecanoyl-[acyl-carrier protein] + NADP+ <=> 3-Oxotetradecanoyl-[acp] + NADPH + H+ (R04566, EC 1.1.1.100). Catalysed by 3-oxoacyl-[acyl-carrier protein] reductase: FH508_0001595, FH508_0002040, FH508_0004605, fabG, FH508_0005845, FH508_0008310, FH508_0009470, FH508_0011095.
(23) (3R)-3-Hydroxytetradecanoyl-[acyl-carrier protein] <=> trans-Tetradec-2-enoyl-[acp]. (3R)-3-Hydroxytetradecanoyl-[acyl-carrier protein] <=> trans-Tetradec-2-enoyl-[acp] + H2O (R04568, EC 4.2.1.59). Catalysed by 3-hydroxyacyl-[acyl-carrier-protein] dehydratase: fabZ.
(24) trans-Tetradec-2-enoyl-[acp] <=> Tetradecanoyl-[acp]. Tetradecanoyl-[acp] + NAD+ <=> trans-Tetradec-2-enoyl-[acp] + NADH + H+ (R04966, EC 1.3.1.9). Catalysed by enoyl-[acyl-carrier protein] reductase I: FH508_0007745. Alternatively: Tetradecanoyl-[acp] + NADP+ <=> trans-Tetradec-2-enoyl-[acp] + NADPH + H+ (R04967, EC 1.3.1.10). Catalysed by enoyl-[acyl-carrier protein] reductase I: FH508_0007745.
(25) Tetradecanoyl-[acp] + Malonyl-[acyl-carrier protein] <=> 3-Oxohexadecanoyl-[acp]. Tetradecanoyl-[acp] + Malonyl-[acyl-carrier protein] <=> 3-Oxohexadecanoyl-[acp] + CO2 + Acyl-carrier protein (R04968, EC 2.3.1.179). Catalysed by 3-oxoacyl-[acyl-carrier-protein] synthase II: fabF, FH508_0017025.
(26) 3-Oxohexadecanoyl-[acp] <=> (3R)-3-Hydroxypalmitoyl-[acyl-carrier protein]. (3R)-3-Hydroxypalmitoyl-[acyl-carrier protein] + NADP+ <=> 3-Oxohexadecanoyl-[acp] + NADPH + H+ (R04543, EC 1.1.1.100). Catalysed by 3-oxoacyl-[acyl-carrier protein] reductase: FH508_0001595, FH508_0002040, FH508_0004605, fabG, FH508_0005845, FH508_0008310, FH508_0009470, FH508_0011095.
(27) (3R)-3-Hydroxypalmitoyl-[acyl-carrier protein] <=> trans-Hexadec-2-enoyl-[acp]. (3R)-3-Hydroxypalmitoyl-[acyl-carrier protein] <=> trans-Hexadec-2-enoyl-[acp] + H2O (R04544, EC 4.2.1.59). Catalysed by 3-hydroxyacyl-[acyl-carrier-protein] dehydratase: fabZ.
(28) trans-Hexadec-2-enoyl-[acp] <=> Hexadecanoyl-[acp]. Hexadecanoyl-[acp] + NAD+ <=> trans-Hexadec-2-enoyl-[acp] + NADH + H+ (R04969, EC 1.3.1.9). Catalysed by enoyl-[acyl-carrier protein] reductase I: FH508_0007745. Alternatively: Hexadecanoyl-[acp] + NADP+ <=> trans-Hexadec-2-enoyl-[acp] + NADPH + H+ (R04970, EC 1.3.1.10). Catalysed by enoyl-[acyl-carrier protein] reductase I: FH508_0007745.

beta-Oxidation (module M00087, complete in this genome)
(1) Palmitoyl-CoA <=> trans-Hexadec-2-enoyl-CoA. Palmitoyl-CoA + FAD <=> trans-Hexadec-2-enoyl-CoA + FADH2 (R01279, EC 1.3.8.7). Catalysed by acyl-CoA dehydrogenase: FH508_0001800, FH508_0010750.
(2) trans-Hexadec-2-enoyl-CoA <=> (S)-3-Hydroxyhexadecanoyl-CoA. (S)-3-Hydroxyhexadecanoyl-CoA <=> trans-Hexadec-2-enoyl-CoA + H2O (R04738, EC 4.2.1.17). Catalysed by enoyl-CoA hydratase: FH508_0017635.
(3) (S)-3-Hydroxyhexadecanoyl-CoA <=> 3-Oxopalmitoyl-CoA. (S)-3-Hydroxyhexadecanoyl-CoA + NAD+ <=> 3-Oxopalmitoyl-CoA + NADH + H+ (R04737, EC 1.1.1.35). Catalysed by 3-hydroxyacyl-CoA dehydrogenase: FH508_0019340.
(4) 3-Oxopalmitoyl-CoA <=> Tetradecanoyl-CoA + Acetyl-CoA. Tetradecanoyl-CoA + Acetyl-CoA <=> CoA + 3-Oxopalmitoyl-CoA (R03991, EC 2.3.1.16). Catalysed by acetyl-CoA acyltransferase: FH508_0007885, FH508_0019335, FH508_0022100.
(5) Tetradecanoyl-CoA <=> trans-Tetradec-2-enoyl-CoA. Tetradecanoyl-CoA + FAD <=> trans-Tetradec-2-enoyl-CoA + FADH2 (R03990, EC 1.3.8.7). Catalysed by acyl-CoA dehydrogenase: FH508_0001800, FH508_0010750.
(6) trans-Tetradec-2-enoyl-CoA <=> (S)-3-Hydroxytetradecanoyl-CoA. (S)-3-Hydroxytetradecanoyl-CoA <=> trans-Tetradec-2-enoyl-CoA + H2O (R04740, EC 4.2.1.17). Catalysed by enoyl-CoA hydratase: FH508_0017635.
(7) (S)-3-Hydroxytetradecanoyl-CoA <=> 3-Oxotetradecanoyl-CoA. (S)-3-Hydroxytetradecanoyl-CoA + NAD+ <=> 3-Oxotetradecanoyl-CoA + NADH (R04739, EC 1.1.1.35). Catalysed by 3-hydroxyacyl-CoA dehydrogenase: FH508_0019340.
(8) 3-Oxotetradecanoyl-CoA <=> Lauroyl-CoA + Acetyl-CoA. Lauroyl-CoA + Acetyl-CoA <=> CoA + 3-Oxotetradecanoyl-CoA (R03858, EC 2.3.1.16). Catalysed by acetyl-CoA acyltransferase: FH508_0007885, FH508_0019335, FH508_0022100.
(9) Lauroyl-CoA <=> 2-trans-Dodecenoyl-CoA. Lauroyl-CoA + FAD <=> 2-trans-Dodecenoyl-CoA + FADH2 (R03857, EC 1.3.8.7). Catalysed by acyl-CoA dehydrogenase: FH508_0001800, FH508_0010750.
(10) 2-trans-Dodecenoyl-CoA <=> (S)-3-Hydroxydodecanoyl-CoA. (S)-3-Hydroxydodecanoyl-CoA <=> 2-trans-Dodecenoyl-CoA + H2O (R04170, EC 4.2.1.17). Catalysed by enoyl-CoA hydratase: FH508_0017635.
(11) (S)-3-Hydroxydodecanoyl-CoA <=> 3-Oxododecanoyl-CoA. (S)-3-Hydroxydodecanoyl-CoA + NAD+ <=> 3-Oxododecanoyl-CoA + NADH + H+ (R04741, EC 1.1.1.35). Catalysed by 3-hydroxyacyl-CoA dehydrogenase: FH508_0019340.
(12) 3-Oxododecanoyl-CoA <=> Decanoyl-CoA + Acetyl-CoA. Decanoyl-CoA + Acetyl-CoA <=> CoA + 3-Oxododecanoyl-CoA (R04742, EC 2.3.1.16). Catalysed by acetyl-CoA acyltransferase: FH508_0007885, FH508_0019335, FH508_0022100.
(13) Decanoyl-CoA <=> trans-Dec-2-enoyl-CoA. Decanoyl-CoA + FAD <=> trans-Dec-2-enoyl-CoA + FADH2 (R04754, EC 1.3.8.7). Catalysed by acyl-CoA dehydrogenase: FH508_0001800, FH508_0010750.
(14) trans-Dec-2-enoyl-CoA <=> (S)-Hydroxydecanoyl-CoA. (S)-Hydroxydecanoyl-CoA <=> trans-Dec-2-enoyl-CoA + H2O (R04744, EC 4.2.1.17). Catalysed by enoyl-CoA hydratase: FH508_0017635.
(15) (S)-Hydroxydecanoyl-CoA <=> 3-Oxodecanoyl-CoA. (S)-Hydroxydecanoyl-CoA + NAD+ <=> 3-Oxodecanoyl-CoA + NADH + H+ (R04743, EC 1.1.1.35). Catalysed by 3-hydroxyacyl-CoA dehydrogenase: FH508_0019340.
(16) 3-Oxodecanoyl-CoA <=> Octanoyl-CoA + Acetyl-CoA. Octanoyl-CoA + Acetyl-CoA <=> CoA + 3-Oxodecanoyl-CoA (R03778, EC 2.3.1.16). Catalysed by acetyl-CoA acyltransferase: FH508_0007885, FH508_0019335, FH508_0022100.
(17) Octanoyl-CoA <=> trans-Oct-2-enoyl-CoA. Octanoyl-CoA + FAD <=> trans-Oct-2-enoyl-CoA + FADH2 (R03777, EC 1.3.8.7). Catalysed by acyl-CoA dehydrogenase: FH508_0001800, FH508_0010750.
(18) trans-Oct-2-enoyl-CoA <=> (S)-3-Hydroxyoctanoyl-CoA. (S)-3-Hydroxyoctanoyl-CoA <=> trans-Oct-2-enoyl-CoA + H2O (R04746, EC 4.2.1.17). Catalysed by enoyl-CoA hydratase: FH508_0017635.
(19) (S)-3-Hydroxyoctanoyl-CoA <=> 3-Oxooctanoyl-CoA. (S)-3-Hydroxyoctanoyl-CoA + NAD+ <=> 3-Oxooctanoyl-CoA + NADH + H+ (R04745, EC 1.1.1.35). Catalysed by 3-hydroxyacyl-CoA dehydrogenase: FH508_0019340.
(20) 3-Oxooctanoyl-CoA <=> Hexanoyl-CoA + Acetyl-CoA. Hexanoyl-CoA + Acetyl-CoA <=> CoA + 3-Oxooctanoyl-CoA (R04747, EC 2.3.1.16). Catalysed by acetyl-CoA acyltransferase: FH508_0007885, FH508_0019335, FH508_0022100.
(21) Hexanoyl-CoA <=> trans-Hex-2-enoyl-CoA. Hexanoyl-CoA + FAD <=> trans-Hex-2-enoyl-CoA + FADH2 (R04751, EC 1.3.8.1, 1.3.8.7). Catalysed by butyryl-CoA dehydrogenase: FH508_0002560; acyl-CoA dehydrogenase: FH508_0001800, FH508_0010750.
(22) trans-Hex-2-enoyl-CoA <=> (S)-Hydroxyhexanoyl-CoA. Reaction R04749. No gene is listed for this step.
(23) (S)-Hydroxyhexanoyl-CoA <=> 3-Oxohexanoyl-CoA. (S)-Hydroxyhexanoyl-CoA + NAD+ <=> 3-Oxohexanoyl-CoA + NADH + H+ (R04748, EC 1.1.1.35). Catalysed by 3-hydroxyacyl-CoA dehydrogenase: FH508_0019340.
(24) 3-Oxohexanoyl-CoA <=> Butanoyl-CoA + Acetyl-CoA. Acetyl-CoA + Butanoyl-CoA <=> CoA + 3-Oxohexanoyl-CoA (R01177, EC 2.3.1.16, 2.3.1.9). Catalysed by acetyl-CoA C-acetyltransferase: FH508_0001455, FH508_0002545, FH508_0006695, FH508_0012800; acetyl-CoA acyltransferase: FH508_0007885, FH508_0019335, FH508_0022100.
(25) Butanoyl-CoA <=> Crotonoyl-CoA. Butanoyl-CoA + FAD <=> FADH2 + Crotonoyl-CoA (R01175, EC 1.3.8.1, 1.3.8.7). Catalysed by butyryl-CoA dehydrogenase: FH508_0002560; acyl-CoA dehydrogenase: FH508_0001800, FH508_0010750.
(26) Crotonoyl-CoA <=> (S)-3-Hydroxybutanoyl-CoA. (S)-3-Hydroxybutanoyl-CoA <=> Crotonoyl-CoA + H2O (R03026, EC 4.2.1.150, 4.2.1.17). Catalysed by short-chain-enoyl-CoA hydratase: FH508_0002130; enoyl-CoA hydratase: FH508_0017635.
(27) (S)-3-Hydroxybutanoyl-CoA <=> Acetoacetyl-CoA. (S)-3-Hydroxybutanoyl-CoA + NAD+ <=> Acetoacetyl-CoA + NADH + H+ (R01975, EC 1.1.1.35). Catalysed by 3-hydroxyacyl-CoA dehydrogenase: FH508_0019340.
(28) Acetoacetyl-CoA <=> Acetyl-CoA. 2 Acetyl-CoA <=> CoA + Acetoacetyl-CoA (R00238, EC 2.3.1.16, 2.3.1.9). Catalysed by acetyl-CoA C-acetyltransferase: FH508_0001455, FH508_0002545, FH508_0006695, FH508_0012800; acetyl-CoA acyltransferase: FH508_0007885, FH508_0019335, FH508_0022100.

Citrate cycle (TCA cycle, Krebs cycle) (module M00009, complete in this genome)
(1) Acetyl-CoA + Oxaloacetate <=> Citrate. Citrate + CoA <=> Acetyl-CoA + H2O + Oxaloacetate (R00351, EC 2.3.3.5). Catalysed by 2-methylcitrate synthase: citZ (FH508_0017980).
(2) Citrate <=> Isocitrate. Citrate <=> cis-Aconitate + H2O (R01325, EC 4.2.1.3). Catalysed by aconitate hydratase A / 2-methylisocitrate dehydratase: acnA (FH508_0011175). Then: Isocitrate <=> cis-Aconitate + H2O (R01900, EC 4.2.1.3). Catalysed by aconitate hydratase A / 2-methylisocitrate dehydratase: acnA. Alternatively: Citrate <=> Isocitrate (R01324, EC 4.2.1.3). Catalysed by aconitate hydratase A / 2-methylisocitrate dehydratase: acnA.
(3) Isocitrate <=> 2-Oxoglutarate. Isocitrate + NADP+ <=> Oxalosuccinate + NADPH + H+ (R01899, EC 1.1.1.42). Catalysed by isocitrate dehydrogenase: icd (FH508_0017975). Then: Oxalosuccinate <=> 2-Oxoglutarate + CO2 (R00268, EC 1.1.1.42). Catalysed by isocitrate dehydrogenase: icd. Alternatively: Isocitrate + NADP+ <=> 2-Oxoglutarate + CO2 + NADPH + H+ (R00267, EC 1.1.1.42). Catalysed by isocitrate dehydrogenase: icd.
(4) 2-Oxoglutarate + Enzyme N6-(lipoyl)lysine => [Dihydrolipoyllysine-residue succinyltransferase] S-succinyldihydrolipoyllysine. 2-Oxoglutarate + Thiamin diphosphate <=> 3-Carboxy-1-hydroxypropyl-ThPP + CO2 (R00621, EC 1.2.4.2). Catalysed by 2-oxoglutarate dehydrogenase E1 component: FH508_0012030. Then: 3-Carboxy-1-hydroxypropyl-ThPP + Enzyme N6-(lipoyl)lysine <=> [Dihydrolipoyllysine-residue succinyltransferase] S-succinyldihydrolipoyllysine + Thiamin diphosphate (R03316, EC 1.2.4.2). Catalysed by 2-oxoglutarate dehydrogenase E1 component: FH508_0012030. Alternatively: 2-Oxoglutarate + Enzyme N6-(lipoyl)lysine <=> [Dihydrolipoyllysine-residue succinyltransferase] S-succinyldihydrolipoyllysine + CO2 (R01700, EC 1.2.4.2). Catalysed by 2-oxoglutarate dehydrogenase E1 component: FH508_0012030.
(5) [Dihydrolipoyllysine-residue succinyltransferase] S-succinyldihydrolipoyllysine => Succinyl-CoA + Enzyme N6-(dihydrolipoyl)lysine. Succinyl-CoA + Enzyme N6-(dihydrolipoyl)lysine <=> CoA + [Dihydrolipoyllysine-residue succinyltransferase] S-succinyldihydrolipoyllysine (R02570, EC 2.3.1.61). Catalysed by 2-oxoglutarate dehydrogenase E2 component (dihydrolipoamide succinyltransferase): odhB (FH508_0012025).
(6) Enzyme N6-(dihydrolipoyl)lysine <=> Enzyme N6-(lipoyl)lysine. Enzyme N6-(dihydrolipoyl)lysine + NAD+ <=> Enzyme N6-(lipoyl)lysine + NADH + H+ (R07618, EC 1.8.1.4). Catalysed by dihydrolipoyl dehydrogenase: lpdA (FH508_0003835), lpdA (FH508_0004600), lpdA (FH508_0014720).
* Alternative to steps 4-5: 2-Oxoglutarate <=> Succinyl-CoA. 2 Reduced ferredoxin + Succinyl-CoA + CO2 + 2 H+ <=> 2 Oxidized ferredoxin + 2-Oxoglutarate + CoA (R01197, EC 1.2.7.11, 1.2.7.3). Catalysed by 2-oxoglutarate/2-oxoacid ferredoxin oxidoreductase subunit alpha: FH508_0005940; 2-oxoglutarate/2-oxoacid ferredoxin oxidoreductase subunit beta: FH508_0005945.
(7) Succinyl-CoA <=> Succinate. ATP + Succinate + CoA <=> ADP + Orthophosphate + Succinyl-CoA (R00405, EC 6.2.1.5). Catalysed by succinyl-CoA synthetase alpha subunit: sucD (FH508_0005410); succinyl-CoA synthetase beta subunit: sucC (FH508_0005405). Alternatively: Succinyl-CoA + Acetate <=> Acetyl-CoA + Succinate (R10343, EC 2.8.3.18). Catalysed by succinyl-CoA:acetate CoA-transferase: FH508_0001750, FH508_0021805.
(8) Succinate <=> Fumarate. Quinone + Succinate <=> Hydroquinone + Fumarate (R02164, EC 1.3.5.1). Catalysed by succinate dehydrogenase flavoprotein subunit: sdhA (FH508_0017590); succinate dehydrogenase iron-sulfur subunit: sdhB (FH508_0017585); succinate dehydrogenase cytochrome b subunit: FH508_0017595.
(9) Fumarate <=> (S)-Malate. (S)-Malate <=> Fumarate + H2O (R01082, EC 4.2.1.2). Catalysed by fumarate hydratase, class I: FH508_0020715; fumarate hydratase, class II: fumC (FH508_0010445).
(10) (S)-Malate <=> Oxaloacetate. (S)-Malate + NAD+ <=> Oxaloacetate + NADH + H+ (R00342, EC 1.1.1.37). Catalysed by malate dehydrogenase: mdh (FH508_0008900), mdh (FH508_0017970). Alternatively: (S)-Malate + Quinone <=> Oxaloacetate + Hydroquinone (R00361, EC 1.1.5.4). Catalysed by malate dehydrogenase (quinone): FH508_0008300.

Valine/isoleucine biosynthesis, pyruvate => valine / 2-oxobutanoate => isoleucine (module M00019, complete in this genome)
(1) Pyruvate <=> (S)-2-Acetolactate. (S)-2-Acetolactate + CO2 <=> 2 Pyruvate (R00226, EC 2.2.1.6). Catalysed by acetolactate synthase I/II/III large subunit: ilvB (FH508_0014215); acetolactate synthase I/III small subunit: ilvN (FH508_0014210).
(2) (S)-2-Acetolactate <=> 3-Hydroxy-3-methyl-2-oxobutanoic acid (R05071, EC 1.1.1.86). Catalysed by ketol-acid reductoisomerase: ilvC (FH508_0014205).
(3) 3-Hydroxy-3-methyl-2-oxobutanoic acid => (R)-2,3-Dihydroxy-3-methylbutanoate. (R)-2,3-Dihydroxy-3-methylbutanoate + NADP+ <=> 3-Hydroxy-3-methyl-2-oxobutanoic acid + NADPH + H+ (R04440, EC 1.1.1.86). Catalysed by ketol-acid reductoisomerase: ilvC.
* Alternative to steps 2-3: (S)-2-Acetolactate => (R)-2,3-Dihydroxy-3-methylbutanoate. (R)-2,3-Dihydroxy-3-methylbutanoate + NADP+ <=> (S)-2-Acetolactate + NADPH + H+ (R04439, EC 1.1.1.86). Catalysed by ketol-acid reductoisomerase: ilvC.
(4) (R)-2,3-Dihydroxy-3-methylbutanoate <=> 3-Methyl-2-oxobutanoic acid. (R)-2,3-Dihydroxy-3-methylbutanoate <=> 3-Methyl-2-oxobutanoic acid + H2O (R04441, EC 4.2.1.9). Catalysed by dihydroxy-acid dehydratase: ilvD (FH508_0014220).
(5) 3-Methyl-2-oxobutanoic acid <=> L-Valine. L-Valine + 2-Oxoglutarate <=> 3-Methyl-2-oxobutanoic acid + L-Glutamate (R01214, EC 2.6.1.42). Catalysed by branched-chain amino acid aminotransferase: FH508_0006890.
(6) New starting compound: 2-Oxobutanoate <=> (S)-2-Aceto-2-hydroxybutanoate. Pyruvate + 2-Oxobutanoate <=> (S)-2-Aceto-2-hydroxybutanoate + CO2 (R08648, EC 2.2.1.6). Catalysed by acetolactate synthase I/II/III large subunit: ilvB; acetolactate synthase I/III small subunit: ilvN.
(7) (S)-2-Aceto-2-hydroxybutanoate <=> (R)-3-Hydroxy-3-methyl-2-oxopentanoate (R05069, EC 1.1.1.86). Catalysed by ketol-acid reductoisomerase: ilvC.
(8) (R)-3-Hydroxy-3-methyl-2-oxopentanoate => (R)-2,3-Dihydroxy-3-methylpentanoate. (R)-2,3-Dihydroxy-3-methylpentanoate + NADP+ <=> (R)-3-Hydroxy-3-methyl-2-oxopentanoate + NADPH + H+ (R05068, EC 1.1.1.86). Catalysed by ketol-acid reductoisomerase: ilvC.
(9) (R)-2,3-Dihydroxy-3-methylpentanoate <=> (S)-3-Methyl-2-oxopentanoic acid. (R)-2,3-Dihydroxy-3-methylpentanoate <=> (S)-3-Methyl-2-oxopentanoic acid + H2O (R05070, EC 4.2.1.9). Catalysed by dihydroxy-acid dehydratase: ilvD.
(10) (S)-3-Methyl-2-oxopentanoic acid <=> L-Isoleucine. L-Isoleucine + 2-Oxoglutarate <=> (S)-3-Methyl-2-oxopentanoic acid + L-Glutamate (R02199, EC 2.6.1.42). Catalysed by branched-chain amino acid aminotransferase: FH508_0006890.

De novo purine biosynthesis, PRPP + glutamine => IMP (module M00048, complete in this genome)
(1) 5-Phospho-alpha-D-ribose 1-diphosphate + L-Glutamine <=> 5-Phosphoribosylamine. 5-Phosphoribosylamine + Diphosphate + L-Glutamate <=> L-Glutamine + 5-Phospho-alpha-D-ribose 1-diphosphate + H2O (R01072, EC 2.4.2.14). Catalysed by amidophosphoribosyltransferase: purF (FH508_0021180).
(2) 5-Phosphoribosylamine <=> 5'-Phosphoribosylglycinamide. ATP + 5-Phosphoribosylamine + Glycine <=> ADP + Orthophosphate + 5'-Phosphoribosylglycinamide (R04144, EC 6.3.4.13). Catalysed by phosphoribosylamine---glycine ligase: purD (FH508_0021160).
(3) 5'-Phosphoribosylglycinamide <=> 5'-Phosphoribosyl-N-formylglycinamide. 10-Formyltetrahydrofolate + 5'-Phosphoribosylglycinamide <=> Tetrahydrofolate + 5'-Phosphoribosyl-N-formylglycinamide (R04325, EC 2.1.2.2). Catalysed by phosphoribosylglycinamide formyltransferase 1: purN (FH508_0021170).
(4) 5'-Phosphoribosyl-N-formylglycinamide <=> 2-(Formamido)-N1-(5'-phosphoribosyl)acetamidine. ATP + 5'-Phosphoribosyl-N-formylglycinamide + L-Glutamine + H2O <=> ADP + Orthophosphate + 2-(Formamido)-N1-(5'-phosphoribosyl)acetamidine + L-Glutamate (R04463, EC 6.3.5.3). Catalysed by phosphoribosylformylglycinamidine synthase subunit PurS: purS (FH508_0021195); phosphoribosylformylglycinamidine synthase subunit PurQ / glutaminase: purQ (FH508_0021190); phosphoribosylformylglycinamidine synthase subunit PurL: purL (FH508_0021185).
(5) 2-(Formamido)-N1-(5'-phosphoribosyl)acetamidine <=> Aminoimidazole ribotide. ATP + 2-(Formamido)-N1-(5'-phosphoribosyl)acetamidine <=> ADP + Orthophosphate + Aminoimidazole ribotide (R04208, EC 6.3.3.1). Catalysed by phosphoribosylformylglycinamidine cyclo-ligase: purM (FH508_0021175).
(6) Aminoimidazole ribotide <=> 5-Carboxyamino-1-(5-phospho-D-ribosyl)imidazole. ATP + Aminoimidazole ribotide + HCO3- <=> ADP + Orthophosphate + 5-Carboxyamino-1-(5-phospho-D-ribosyl)imidazole (R07404, EC 6.3.4.18). Catalysed by 5-(carboxyamino)imidazole ribonucleotide synthase: purK (FH508_0021210).
(7) 5-Carboxyamino-1-(5-phospho-D-ribosyl)imidazole <=> 1-(5-Phospho-D-ribosyl)-5-amino-4-imidazolecarboxylate (R07405, EC 5.4.99.18). Catalysed by 5-(carboxyamino)imidazole ribonucleotide mutase: purE (FH508_0021215).
(8) 1-(5-Phospho-D-ribosyl)-5-amino-4-imidazolecarboxylate <=> 1-(5'-Phosphoribosyl)-5-amino-4-(N-succinocarboxamide)-imidazole. ATP + 1-(5-Phospho-D-ribosyl)-5-amino-4-imidazolecarboxylate + L-Aspartate <=> ADP + Orthophosphate + 1-(5'-Phosphoribosyl)-5-amino-4-(N-succinocarboxamide)-imidazole (R04591, EC 6.3.2.6). Catalysed by phosphoribosylaminoimidazole-succinocarboxamide synthase: FH508_0009025, FH508_0021200.
(9) 1-(5'-Phosphoribosyl)-5-amino-4-(N-succinocarboxamide)-imidazole <=> 1-(5'-Phosphoribosyl)-5-amino-4-imidazolecarboxamide. 1-(5'-Phosphoribosyl)-5-amino-4-(N-succinocarboxamide)-imidazole <=> Fumarate + 1-(5'-Phosphoribosyl)-5-amino-4-imidazolecarboxamide (R04559, EC 4.3.2.2). Catalysed by adenylosuccinate lyase: purB (FH508_0021205).
(10) 1-(5'-Phosphoribosyl)-5-amino-4-imidazolecarboxamide <=> 1-(5'-Phosphoribosyl)-5-formamido-4-imidazolecarboxamide. 10-Formyltetrahydrofolate + 1-(5'-Phosphoribosyl)-5-amino-4-imidazolecarboxamide <=> Tetrahydrofolate + 1-(5'-Phosphoribosyl)-5-formamido-4-imidazolecarboxamide (R04560, EC 2.1.2.3). Catalysed by phosphoribosylaminoimidazolecarboxamide formyltransferase / IMP cyclohydrolase: purH (FH508_0021165).
(11) 1-(5'-Phosphoribosyl)-5-formamido-4-imidazolecarboxamide <=> IMP. IMP + H2O <=> 1-(5'-Phosphoribosyl)-5-formamido-4-imidazolecarboxamide (R01127, EC 3.5.4.10). Catalysed by phosphoribosylaminoimidazolecarboxamide formyltransferase / IMP cyclohydrolase: purH.

Catechol meta-cleavage, catechol => acetyl-CoA / 4-methylcatechol => propanoyl-CoA (module M00569, complete in this genome)
(1) Catechol <=> 2-Hydroxymuconate semialdehyde. Catechol + Oxygen <=> 2-Hydroxymuconate semialdehyde (R00816, EC 1.13.11.2). Catalysed by catechol 2,3-dioxygenase: FH508_0020365, FH508_0021880.
(2) 2-Hydroxymuconate semialdehyde <=> 2-Hydroxymuconate. 2-Hydroxymuconate semialdehyde + NAD+ + H2O <=> 2-Hydroxymuconate + NADH + H+ (R02762, EC 1.2.1.85). Catalysed by aminomuconate-semialdehyde/2-hydroxymuconate-6-semialdehyde dehydrogenase: FH508_0003685.
(3) 2-Hydroxymuconate <=> gamma-Oxalocrotonate (R03966, EC 5.3.2.6). Catalysed by 4-oxalocrotonate tautomerase: FH508_0002450.
(4) gamma-Oxalocrotonate <=> 2-Hydroxy-2,4-pentadienoate. gamma-Oxalocrotonate <=> 2-Hydroxy-2,4-pentadienoate + CO2 (R02602, EC 4.1.1.77). Catalysed by 2-oxo-3-hexenedioate decarboxylase: FH508_0003705.
(5) 2-Hydroxy-2,4-pentadienoate <=> 4-Hydroxy-2-oxopentanoate. 2-Hydroxy-2,4-pentadienoate + H2O <=> 4-Hydroxy-2-oxopentanoate (R02601, EC 4.2.1.80). Catalysed by 2-keto-4-pentenoate hydratase: FH508_0003690.
(6) 4-Hydroxy-2-oxopentanoate <=> Pyruvate + Acetaldehyde. Acetaldehyde + Pyruvate <=> 4-Hydroxy-2-oxopentanoate (R00750, EC 4.1.3.39). Catalysed by 4-hydroxy 2-oxovalerate aldolase: dmpG (FH508_0003700).
(7) Acetaldehyde <=> Acetyl-CoA. Acetaldehyde + CoA + NAD+ <=> Acetyl-CoA + NADH + H+ (R00228, EC 1.2.1.10). Catalysed by acetaldehyde dehydrogenase (acetylating): FH508_0008870; acetaldehyde dehydrogenase: FH508_0003695.
(8) New starting compound: 4-Methylcatechol <=> 2-Hydroxy-5-methyl-cis,cis-muconic semialdehyde. 4-Methylcatechol + Oxygen <=> 2-Hydroxy-5-methyl-cis,cis-muconic semialdehyde (R05295, EC 1.13.11.2). Catalysed by catechol 2,3-dioxygenase: FH508_0020365, FH508_0021880.
(9) 2-Hydroxy-5-methyl-cis,cis-muconic semialdehyde <=> 2-Hydroxy-5-methyl-cis,cis-muconate. 2-Hydroxy-5-methyl-cis,cis-muconic semialdehyde + NAD+ + H2O <=> 2-Hydroxy-5-methyl-cis,cis-muconate + NADH + H+ (R05353, EC 1.2.1.85). Catalysed by aminomuconate-semialdehyde/2-hydroxymuconate-6-semialdehyde dehydrogenase: FH508_0003685.
(10) 2-Hydroxy-5-methyl-cis,cis-muconate <=> 2-Oxo-5-methyl-cis-muconate (R05389, EC 5.3.2.6). Catalysed by 4-oxalocrotonate tautomerase: FH508_0002450.
(11) 2-Oxo-5-methyl-cis-muconate <=> 2-Hydroxy-cis-hex-2,4-dienoate. 2-Oxo-5-methyl-cis-muconate <=> 2-Hydroxy-cis-hex-2,4-dienoate + CO2 (R05374, EC 4.1.1.77). Catalysed by 2-oxo-3-hexenedioate decarboxylase: FH508_0003705.
(12) 2-Hydroxy-cis-hex-2,4-dienoate <=> 4-Hydroxy-2-oxohexanoic acid. Reaction R05864. No gene is listed for this step.
(13) 4-Hydroxy-2-oxohexanoic acid <=> Pyruvate + Propanal. Reaction R05298. No gene is listed for this step.
(14) Propanal <=> Propanoyl-CoA. Reaction R09097. No gene is listed for this step.

Histidine biosynthesis, PRPP => histidine (module M00026, complete in this genome)
(1) 5-Phospho-alpha-D-ribose 1-diphosphate <=> 1-(5-Phospho-D-ribosyl)-ATP. 1-(5-Phospho-D-ribosyl)-ATP + Diphosphate <=> ATP + 5-Phospho-alpha-D-ribose 1-diphosphate (R01071, EC 2.4.2.17). Catalysed by ATP phosphoribosyltransferase: hisG (FH508_0019990); ATP phosphoribosyltransferase regulatory subunit: FH508_0019995.
(2) 1-(5-Phospho-D-ribosyl)-ATP <=> Phosphoribosyl-AMP. 1-(5-Phospho-D-ribosyl)-ATP + H2O <=> Phosphoribosyl-AMP + Diphosphate (R04035, EC 3.6.1.31). Catalysed by phosphoribosyl-AMP cyclohydrolase / phosphoribosyl-ATP pyrophosphohydrolase: hisIE (FH508_0019965).
(3) Phosphoribosyl-AMP <=> 5-(5-Phospho-D-ribosylaminoformimino)-1-(5-phosphoribosyl)-imidazole-4-carboxamide. Phosphoribosyl-AMP + H2O <=> 5-(5-Phospho-D-ribosylaminoformimino)-1-(5-phosphoribosyl)-imidazole-4-carboxamide (R04037, EC 3.5.4.19). Catalysed by phosphoribosyl-AMP cyclohydrolase / phosphoribosyl-ATP pyrophosphohydrolase: hisIE.
(4) 5-(5-Phospho-D-ribosylaminoformimino)-1-(5-phosphoribosyl)-imidazole-4-carboxamide <=> N-(5'-Phospho-D-1'-ribulosylformimino)-5-amino-1-(5''-phospho-D-ribosyl)-4-imidazolecarboxamide (R04640, EC 5.3.1.16). Catalysed by phosphoribosylformimino-5-aminoimidazole carboxamide ribotide isomerase: hisA (FH508_0016480).
(5) N-(5'-Phospho-D-1'-ribulosylformimino)-5-amino-1-(5''-phospho-D-ribosyl)-4-imidazolecarboxamide <=> D-erythro-1-(Imidazol-4-yl)glycerol 3-phosphate. N-(5'-Phospho-D-1'-ribulosylformimino)-5-amino-1-(5''-phospho-D-ribosyl)-4-imidazolecarboxamide + L-Glutamine <=> D-erythro-1-(Imidazol-4-yl)glycerol 3-phosphate + 1-(5'-Phosphoribosyl)-5-amino-4-imidazolecarboxamide + L-Glutamate (R04558, EC 4.3.2.10). Catalysed by imidazole glycerol-phosphate synthase subunit HisF: hisF (FH508_0019970); imidazole glycerol-phosphate synthase subunit HisH: hisH (FH508_0019975).
